L-aspartate degradation II in an organism or community that the file does not name
Subsystem of filtered-Reactions.tbl (DriesClose/Validation-PaRMMoSaHN), a genome-scale metabolic model of an organism or community that the file does not name. It holds 7 reactions and 3 genes.

reaction | equation | compartment | EC | gene rule | PMID
L-Aspartate:2-oxoglutarate aminotransferase | 2-Oxoglutarate + L-Aspartate ⇌ L-Glutamate + Oxaloacetate | cytosol | 2.6.1.1 | BCPNCO_02110 or BCPNCO_09390 or BCPNCO_12185 | -
L-Phenylalanine:2-oxoglutarate aminotransferase | 2-Oxoglutarate + L-Phenylalanine ⇌ L-Glutamate + Phenylpyruvate | cytosol | 2.6.1.1, 2.6.1.57, 2.6.1.27 | BCPNCO_02110 or BCPNCO_09390 or BCPNCO_12185 | -
L-Tyrosine:2-oxoglutarate aminotransferase | 2-Oxoglutarate + L-Tyrosine ⇌ L-Glutamate + p-hydroxyphenylpyruvate | cytosol | 2.6.1.1 | BCPNCO_02110 or BCPNCO_09390 or BCPNCO_12185 | -
L-Cysteine:2-oxoglutarate aminotransferase | 2-Oxoglutarate + L-Cysteine ⇌ L-Glutamate + Mercaptopyruvate | cytosol | 2.6.1.1 | BCPNCO_02110 or BCPNCO_09390 or BCPNCO_12185 | -
L-Cysteate:2-oxoglutarate aminotransferase | 2-Oxoglutarate + L-Cysteate ⇌ L-Glutamate + 3-Sulfopyruvate | cytosol | 2.6.1.1 | BCPNCO_02110 or BCPNCO_09390 or BCPNCO_12185 | -
3-Sulfino-L-alanine:2-oxoglutarate aminotransferase | 2-Oxoglutarate + 3-Sulfinoalanine ⇌ L-Glutamate + 3-Sulfinopyruvate | cytosol | 2.6.1.1 | BCPNCO_02110 or BCPNCO_09390 or BCPNCO_12185 | -
L-erythro-4-Hydroxyglutamate:2-oxoglutarate aminotransferase | 2-Oxoglutarate + (2S,4R)-2-amino-4-hydroxypentanedioate ⇌ L-Glutamate + (2R)-2-hydroxy-4-oxopentanedioate | cytosol | 2.6.1.1 | BCPNCO_02110 or BCPNCO_09390 or BCPNCO_12185 | -